One subsystem of iMM904_NADcorrected_1127_FTHFLm_Rintala_Aerobic (tlawrence3/Tasmanian-Devil), a genome-scale metabolic model of Saccharomyces cerevisiae S288C: 17 reactions and 10 genes.

reaction | equation | compartment | EC | gene rule | PMID
2 aceto 2 hydroxybutanoate synthase mitochondrial | 2_Oxobutanoate + H + Pyruvate -> S 2 Aceto 2 hydroxybutanoate + CO2 | mitochondrion | 2.2.1.6 | ILV6 [YCL009C] and ILV2 [YMR108W] | -
ketol acid reductoisomerase 2 Aceto 2 hydroxybutanoate mitochondrial | S 2 Aceto 2 hydroxybutanoate + H + Nicotinamide adenine dinucleotide phosphate reduced -> R 2 3 Dihydroxy 3 methylpentanoate + NADP+ | mitochondrion | 1.1.1.86 | ILV5 [YLR355C] | -
dihydroxy acid dehydratase 2 3 dihydroxy 3 methylpentanoate mitochondrial | R 2 3 Dihydroxy 3 methylpentanoate -> S 3 Methyl 2 oxopentanoate + H2O | mitochondrion | 4.2.1.9 | ILV3 [YJR016C] | -
isoleucine transaminase mitochondrial | 2_Oxoglutarate + L_Isoleucine <-> S 3 Methyl 2 oxopentanoate + L_Glutamate | mitochondrion | 2.6.1.42 | BAT1 [YHR208W] | -
acetolactate synthase mitochondrial | H + 2 Pyruvate -> S 2 Acetolactate + CO2 | mitochondrion | 2.2.1.6 | ILV6 [YCL009C] and ILV2 [YMR108W] | -
acetohydroxy acid isomeroreductase mitochondrial | S 2 Acetolactate + H + Nicotinamide adenine dinucleotide phosphate reduced -> R 2 3 Dihydroxy 3 methylbutanoate + NADP+ | mitochondrion | 1.1.1.383, 1.1.1.86 | ILV5 [YLR355C] | -
dihydroxy acid dehydratase 2 3 dihydroxy 3 methylbutanoate mitochondrial | R 2 3 Dihydroxy 3 methylbutanoate -> 3 Methyl 2 oxobutanoate + H2O | mitochondrion | 4.2.1.9 | ILV3 [YJR016C] | -
2 isopropylmalate synthase mitochondrial | 3 Methyl 2 oxobutanoate + Acetyl_CoA + H2O -> 3 Carboxy 3 hydroxy 4 methylpentanoate + Coenzyme_A + H | mitochondrion | 2.3.3.13 | LEU4 [YNL104C] | -
isoleucine transaminase | 2_Oxoglutarate + L_Isoleucine <-> S 3 Methyl 2 oxopentanoate + L_Glutamate | cytoplasm | 2.6.1.42 | BAT2 [YJR148W] | -
leucine transaminase | 2_Oxoglutarate + L_Leucine <-> 4 Methyl 2 oxopentanoate + L_Glutamate | cytoplasm | 2.6.1.42, 2.6.1.6, 2.6.1.67 | BAT2 [YJR148W] | -
valine transaminase | 2_Oxoglutarate + L_Valine <-> 3 Methyl 2 oxobutanoate + L_Glutamate | cytoplasm | 2.6.1.42, 2.6.1.6 | BAT2 [YJR148W] | -
2 isopropylmalate synthase | 3 Methyl 2 oxobutanoate + Acetyl_CoA + H2O -> 3 Carboxy 3 hydroxy 4 methylpentanoate + Coenzyme_A + H | cytoplasm | 2.3.3.13 | LEU9 [YOR108W] or LEU4 [YNL104C] | -
2 isopropylmalate hydratase | 2_Isopropylmaleate + H2O <-> 3 Carboxy 3 hydroxy 4 methylpentanoate | cytoplasm | 4.2.1.33 | LEU1 [YGL009C] | -
3 isopropylmalate dehydrogenase | 3 Carboxy 2 hydroxy 4 methylpentanoate + NAD+ -> 3 Carboxy 4 methyl 2 oxopentanoate + H + Nicotinamide adenine dinucleotide reduced | cytoplasm | 1.1.1.85 | LEU2 [YCL018W] | -
2 Oxo 4 methyl 3 carboxypentanoate decarboxylation | 3 Carboxy 4 methyl 2 oxopentanoate + H -> 4 Methyl 2 oxopentanoate + CO2 | cytoplasm | 1.1.1.85 | BAT2 [YJR148W] | -
3 isopropylmalate dehydratase | 3 Carboxy 2 hydroxy 4 methylpentanoate <-> 2_Isopropylmaleate + H2O | cytoplasm | 4.2.1.33 | LEU1 [YGL009C] | -
valine transaminase mitochondiral | 2_Oxoglutarate + L_Valine -> 3 Methyl 2 oxobutanoate + L_Glutamate | mitochondrion | 2.6.1.42, 2.6.1.6 | BAT1 [YHR208W] | -

Subsystem: Valine Leucine and Isoleucine Metabolism